C_saccharolyticum (behzadk/ParaGEM): Transport, extracellular
Organism: an organism or community that the file does not name
30 reactions and 23 genes.
The model file names no subsystems; reactions are grouped by the subsystem or pathway that their identifiers have in BiGG, VMH, KEGG or MetaCyc, so a group may be only a fragment of its pathway.

1. 4 aminobutyrate reversible transport in via proton symport (ABUTt2r)
   4-Aminobutanoate [extracellular space] + H+ [extracellular space] ⇌ 4-Aminobutanoate [cytosol] + H+ [cytosol]
   Genes: ADL04359_1

2. Acetaldehyde reversible transport (ACALDt)
   Acetaldehyde [extracellular space] ⇌ Acetaldehyde [cytosol]
   Genes: none (spontaneous)

3. Adenine transport in via proton symport (ADEt2)
   Adenine [extracellular space] + H+ [extracellular space] → Adenine [cytosol] + H+ [cytosol]
   Genes: ADL04862_1

4. L alanine reversible transport via proton symport (ALAt2r)
   L-Alanine [extracellular space] + H+ [extracellular space] ⇌ L-Alanine [cytosol] + H+ [cytosol]
   Genes: ADL02891_1 or ADL06491_1

5. Alanine-Sodium symporter (ALAt4)
   L-Alanine [extracellular space] + Sodium [extracellular space] → L-Alanine [cytosol] + Sodium [cytosol]
   Genes: ADL06491_1

6. D arabinose reversible transport (ARAB_Dt)
   D Arabinose [extracellular space] ⇌ D Arabinose [cytosol]

7. Lysine/Cadaverine antiporter (CADVt)
   1,5-Diaminopentane [cytosol] + H+ [extracellular space] + L-Lysine [extracellular space] → H+ [cytosol] + L-Lysine [cytosol] + 1,5-Diaminopentane [extracellular space]

8. Choline transport via proton symport (CHLt2)
   Choline [extracellular space] + H+ [extracellular space] ⇌ Choline [cytosol] + H+ [cytosol]
   Genes: ADL03135_1

9. CO2 transporter via diffusion (CO2t)
   CO2 [extracellular space] ⇌ CO2 [cytosol]
   Genes: none (spontaneous)

10. Deoxyadenosine transport in via proton symport (DADNt2)
   Deoxyadenosine [extracellular space] + H+ [extracellular space] → Deoxyadenosine [cytosol] + H+ [cytosol]

11. Deoxyribose transport via ABC system (DRIBabc)
   ATP [cytosol] + H2O [cytosol] + Deoxyribose [extracellular space] → ADP [cytosol] + H+ [cytosol] + Phosphate [cytosol] + Deoxyribose [cytosol]
   Genes: ADL04480_1 and ADL04483_1 and ADL04491_1 and ADL05562_1

12. Glyceraldehyde facilitated diffusion (GLYALDt)
   D-Glyceraldehyde [extracellular space] ⇌ D-Glyceraldehyde [cytosol]
   Genes: ADL05619_1

13. Glycolate transport via proton symport, reversible (GLYCLTt2r)
   Glycolate [extracellular space] + H+ [extracellular space] ⇌ Glycolate [cytosol] + H+ [cytosol]

14. Glycerol transport via channel (GLYCt)
   Glycerol [cytosol] ⇌ Glycerol [extracellular space]
   Genes: ADL05619_1

15. Glycine reversible transport via proton symport (GLYt2r)
   Glycine [extracellular space] + H+ [extracellular space] ⇌ Glycine [cytosol] + H+ [cytosol]
   Genes: ADL06491_1

16. Guanine reversible transport via proton symport (GUAt2r)
   Guanine [extracellular space] + H+ [extracellular space] → Guanine [cytosol] + H+ [cytosol]
   Genes: ADL03639_1 or ADL04862_1 or ADL06615_1

17. H2O transport via diffusion (H2Ot)
   H2O [extracellular space] ⇌ H2O [cytosol]
   Genes: none (spontaneous)

18. H2St
   Hydrogen sulfide [extracellular space] ⇌ Hydrogen sulfide [cytosol]
   Genes: none (spontaneous)

19. Hypoxanthine reversible transport via proton symport (HXANt2r)
   H+ [extracellular space] + Hypoxanthine [extracellular space] → H+ [cytosol] + Hypoxanthine [cytosol]
   Genes: ADL03639_1 or ADL06615_1

20. Potassium reversible transport  via proton symport (Kt2r)
   H+ [extracellular space] + Potassium [extracellular space] → H+ [cytosol] + Potassium [cytosol]
   Genes: ADL04577_1 or ADL05004_1 or (ADL05004_1 and ADL05005_1)

21. Maltotetraose transport via ABC system (MALTTTRabc), EC 3.6.3
   ATP [cytosol] + H2O [cytosol] + Maltotetraose [extracellular space] → ADP [cytosol] + H+ [cytosol] + Maltotetraose [cytosol] + Phosphate [cytosol]

22. Sodium proton antiporter  HNA is 11 (NAt3_1)
   Sodium [cytosol] + H+ [extracellular space] → H+ [cytosol] + Sodium [extracellular space]
   Genes: ADL04059_1 or ADL05485_1 or ADL06108_1

23. Ammonia reversible transport (NH4t)
   Ammonium [extracellular space] ⇌ Ammonium [cytosol]
   Genes: ADL03153_1 (can also be spontaneous)

24. Pantothenate reversible transport via proton symport (PNTOt2)
   H+ [extracellular space] + (R)-Pantothenate [extracellular space] ⇌ H+ [cytosol] + (R)-Pantothenate [cytosol]
   Genes: ADL06442_1

25. L proline reversible transport via proton symport (PROt2r)
   H+ [extracellular space] + L-Proline [extracellular space] ⇌ H+ [cytosol] + L-Proline [cytosol]
   Genes: ADL02889_1 or ADL06724_1

26. Na+/Proline-L symporter (PROt4)
   Sodium [extracellular space] + L-Proline [extracellular space] → Sodium [cytosol] + L-Proline [cytosol]
   Genes: ADL06724_1

27. Putrescine/ornithine antiporter (PTRCORNt7)
   Ornithine [cytosol] + Putrescine [extracellular space] ⇌ Putrescine [cytosol] + Ornithine [extracellular space]
   Genes: ADL04133_1

28. Pyridoxine transport via diffusion (PYDXNtr)
   Pyridoxine [extracellular space] ⇌ Pyridoxine [cytosol]

29. Spermidine transport out via proton antiport (SPMDt3)
   Spermidine [cytosol] + H+ [extracellular space] → H+ [cytosol] + Spermidine [extracellular space]

30. Urea transport via facilitate diffusion (UREAt)
   Urea [extracellular space] ⇌ Urea [cytosol]
   Genes: ADL05619_1

Genes: ADL04359_1, ADL04862_1, ADL02891_1, ADL06491_1, ADL03135_1, ADL04480_1, ADL04483_1, ADL04491_1, ADL05562_1, ADL05619_1, ADL03639_1, ADL06615_1, ADL04577_1, ADL05004_1, ADL05005_1, ADL04059_1, ADL05485_1, ADL06108_1, ADL03153_1, ADL06442_1, ADL02889_1, ADL06724_1, ADL04133_1